Organism: Saccharomyces cerevisiae
Category: Metabolic

Description
The biosynthesis of cardiolipin (CL) begins in the endoplasmic reticulum. Glycerone phosphate interacts with an NADPH resulting in the release of NADP and glycerol 3-phosphate. Glycerol 3-phosphate reacts with glycerol-3-phosphate O-acyltransferase resulting in the release of 1-acyl-sn-glycerol 3-phosphate (lysophosphatidic acid or LysoPA). The resulting compound reacts with an acyl-CoA via lysophosphatidate acyltransferase, resulting in the release of a phosphatidic acid (PA or 1,2-diacyl-sn-glycerol 3-phosphate). Phosphatidic acid is transported to the mitochondrial outer membrane. Once in, it gets transported into the mitochondrial inner membrane. The phosphatidic acid reacts with cytidine triphosphate through a phosphatidate cytidyltransferase resulting in the release of a CDP-diacylglycerol (CDP-DG). The resulting compound reacts with a glycerol 3-phosphate through a CDP-diacylglycerol-glycerol-3-phosphate 3-phosphatidyltransferase resulting in the release of cytidine monophosphate and phosphatidylglycerophosphate (PGP). PGP reacts with phosphatidylglycerophosphatase GEP4 resulting in the release of phosphatidylglycerol (PG). PG reacts with a CDP-DG through a cardiolipin synthase resulting in the release of CL and cytidine monophosphate. Cardiolipin remodelling begins with the removal of an acyl chain to form 1-monolysocardiolipin (1-MLCL) via the lipase Cld1p. This is followed by the enzyme Taz1p transferring an acyl chain from a phospholipid (e.g. phosphatidylcholine) to reform cardiolipin.

Proteins
Glycerol-3-phosphate O-acyltransferase 2 (GPT2, P36148); Glycerol-3-phosphate O-acyltransferase 1 (SCT1, P32784); acyl-CoA:lyso-phospholipid acyltransferase (ALE1, Q08548); Probable 1-acyl-sn-glycerol-3-phosphate acyltransferase (SLC1, P33333); Lipase 4 (TGL4, P36165); Lysophosphatidic acid:oleoyl-CoA acyltransferase 1 (LOA1, Q06508); Lipase 5 (TGL5, Q12043); CDP-diacylglycerol--glycerol-3-phosphate 3-phosphatidyltransferase (PGS1, P25578); Phosphatidate cytidylyltransferase, mitochondrial (TAM41, P53230); Phosphatidylglycerophosphatase GEP4, mitochondrial (GEP4, P38812); Protein UPS1, mitochondrial (UPS1, Q05776); Mitochondrial distribution and morphology protein 34 (MDM34, P53083); Phosphatidate cytidylyltransferase (CDS1, P38221); Mitochondrial distribution and morphology protein 35 (MDM35, O60200); Maintenance of mitochondrial morphology protein 1 (MMM1, P41800); Mitochondrial distribution and morphology protein 10 (MDM10, P18409); Mitochondrial distribution and morphology protein 12 (MDM12, Q92328); Cardiolipin synthase (CMP-forming) (CRD1, Q07560); lipase Cldp1 (CENPK1137D_3078, N1P9W4); transacylase Taz1p (CENPK1137D_1833, N1NWI7)

Metabolites
(2E)-Hexadecenoyl-CoA; 1-MLCL(0:0/16:0/16:0/16:0); 1-palmitoylglycerol 3-phosphate; 2-MLCL(16:0/16:0/16:0/0:0); CDP-DG(12:0/14:1(11Z)); CDP-DG(14:1(9Z)/22:1(9Z)); CL(12:0/14:1(11Z)/14:1(9Z)/22:1(9Z)); Coenzyme A; Cytidine monophosphate; Cytidine triphosphate; Glycerol 3-phosphate; Glycerone phosphate; Hydrogen Ion; NADP; NADPH; PA(12:0/14:1(11Z)); PG(16:0/16:0); PGP(16:0/16:0); Palmityl-CoA; Phosphate; Pyrophosphate; Water

Steps
1. Hydrogen Ion + Glycerone phosphate + NADPH => NADP + Glycerol 3-phosphate
2. (2E)-Hexadecenoyl-CoA + Glycerol 3-phosphate => Coenzyme A + 1-palmitoylglycerol 3-phosphate; catalyst: Glycerol-3-phosphate O-acyltransferase (GPT2, SCT1)
3. Palmityl-CoA + 1-palmitoylglycerol 3-phosphate => Coenzyme A + PA(12:0/14:1(11Z)); catalyst: oleoyl-CoA: lysophosphatidate acyltransferase (LOA1, ALE1, TGL4, SLC1, TGL5)
4. Transport: PA(12:0/14:1(11Z)) [Endoplasmic Reticulum] => PA(12:0/14:1(11Z)) [Mitochondrial Outer Membrane]; transporter: ERMES COMPLEX (MMM1, MDM12, MDM10, MDM34)
5. Transport: PA(12:0/14:1(11Z)) [Mitochondrial Outer Membrane] => PA(12:0/14:1(11Z)) [Inner Membrane]; transporter: Ups1/Mdm35p heterodimer (UPS1, MDM35)
6. PA(12:0/14:1(11Z)) + Cytidine triphosphate + Hydrogen Ion => CDP-DG(12:0/14:1(11Z)) + Pyrophosphate; catalyst: Phosphatidate cytidylyltransferase (CDS1, TAM41); EC 2.7.7.41
7. CDP-DG(12:0/14:1(11Z)) + Glycerol 3-phosphate => Cytidine monophosphate + PGP(16:0/16:0) + Hydrogen Ion; catalyst: CDP-diacylglycerol--glycerol-3-phosphate 3-phosphatidyltransferase (PGS1); EC 2.7.8.5
8. Water + PGP(16:0/16:0) => PG(16:0/16:0) + Phosphate; catalyst: Phosphatidylglycerophosphatase GEP4, mitochondrial (GEP4); EC 3.1.3.27
9. PG(16:0/16:0) + CDP-DG(14:1(9Z)/22:1(9Z)) => Cytidine monophosphate + CL(12:0/14:1(11Z)/14:1(9Z)/22:1(9Z)) + Hydrogen Ion; catalyst: Cardiolipin synthase (CMP-forming) (CRD1); EC 2.7.8.41
10. CL(12:0/14:1(11Z)/14:1(9Z)/22:1(9Z)) => CL(12:0/14:1(11Z)/14:1(9Z)/22:1(9Z)) (the change is not specified)
11. CL(12:0/14:1(11Z)/14:1(9Z)/22:1(9Z)) => 1-MLCL(0:0/16:0/16:0/16:0); catalyst: lipase Cldp1 (CENPK1137D_3078)
12. 1-MLCL(0:0/16:0/16:0/16:0) => 2-MLCL(16:0/16:0/16:0/0:0)
13. 2-MLCL(16:0/16:0/16:0/0:0) => 2-MLCL(16:0/16:0/16:0/0:0) (the change is not specified)
14. 2-MLCL(16:0/16:0/16:0/0:0) => CL(12:0/14:1(11Z)/14:1(9Z)/22:1(9Z)); catalyst: transacylase Taz1p (CENPK1137D_1833)

Pathway: Cardiolipin Biosynthesis CL(12:0/14:1(11Z)/14:1(9Z)/22:1(9Z)) (SMP0005581, PW006379)